scfa_id (SysBioChalmers/nomenclature-toolbox): Fatty acid biosynthesis
Organism: an organism or community that the file does not name
24 reactions and 8 genes.
The model file names no subsystems; reactions are grouped by the subsystem or pathway that their identifiers have in BiGG, VMH, KEGG or MetaCyc, so a group may be only a fragment of its pathway.

1. Hexadecanoyl-[acyl-carrier protein]:malonyl-CoA (rxn05328_c0), EC 1.3.1.9, 2.3.1.86
   H+ + NADH + (2E)-Hexadecenoyl-[acp] → NAD + hexadecanoyl-acp  (cytosol)
   Genes: kb|g.84.peg.1491

2. hexadecanoyl-ACP:[acyl-carrier-protein] transferase (rxn05458_c0)
   CoA + hexadecanoyl-acp ⇌ ACP + Palmitoyl-CoA  (cytosol)
   Genes: kb|g.84.peg.1594

3. malonyl-ACP:[acyl-carrier-protein] transferase (rxn05465_c0), EC 2.3.1.39, 2.3.1.85, 2.3.1.86
   ACP + Malonyl-CoA ⇌ CoA + Malonyl-acyl-carrierprotein-  (cytosol)
   Genes: kb|g.84.peg.1594

4. butyryl-[acyl-carrier protein]:malonyl-[acyl-carrier-protein] (rxn05346_c0), EC 2.3.1.179, 2.3.1.180, 2.3.1.41
   H+ + Malonyl-acyl-carrierprotein- + Butyryl-ACP → CO2 + ACP + 3-Oxohexanoyl-[acp]  (cytosol)
   Genes: (kb|g.84.peg.1158 or kb|g.84.peg.1369) and (kb|g.84.peg.1895)

5. (3R)-3-Hydroxyhexanoyl-[acyl-carrier-protein]:NADP+ oxidoreductase (rxn05337_c0), EC 1.1.1.100, 2.3.1.85, 2.3.1.86
   NADP + D-3-Hydroxyhexanoyl-[acp] ⇌ H+ + NADPH + 3-Oxohexanoyl-[acp]  (cytosol)
   Genes: kb|g.84.peg.1331 or kb|g.84.peg.302 or kb|g.84.peg.1899

6. acetyl-CoA:[acyl-carrier-protein] S-acetyltransferase (rxn05349_c0), EC 2.3.1.179, 2.3.1.180, 2.3.1.38
   Acetyl-CoA + ACP ⇌ CoA + Acetyl-ACP  (cytosol)
   Genes: (kb|g.84.peg.1158 or kb|g.84.peg.1369) and (kb|g.84.peg.1895)

7. Acyl-[acyl-carrier-protein]:malonyl-[acyl-carrier-protein] (rxn05347_c0), EC 2.3.1.179, 2.3.1.180, 2.3.1.41
   H+ + Malonyl-acyl-carrierprotein- + Acetyl-ACP → CO2 + ACP + Acetoacetyl-ACP  (cytosol)
   Genes: (kb|g.84.peg.1158 or kb|g.84.peg.1369) and (kb|g.84.peg.1895)

8. (3R)-3-Hydroxybutanoyl-[acyl-carrier protein]:NADP+ oxidoreductase (rxn05339_c0), EC 1.1.1.100, 2.3.1.85, 2.3.1.86
   NADP + (R)-3-Hydroxybutanoyl-[acyl-carrier protein] ⇌ H+ + NADPH + Acetoacetyl-ACP  (cytosol)
   Genes: kb|g.84.peg.1331 or kb|g.84.peg.302 or kb|g.84.peg.1899

9. hexanoyl-[acyl-carrier protein]:malonyl-[acyl-carrier-protein] (rxn05350_c0), EC 2.3.1.179, 2.3.1.180, 2.3.1.41
   H+ + Malonyl-acyl-carrierprotein- + Hexanoyl-ACP → CO2 + ACP + 3-oxooctanoyl-acp  (cytosol)
   Genes: (kb|g.84.peg.1158 or kb|g.84.peg.1369) and (kb|g.84.peg.1895)

10. (3R)-3-Hydroxyoctanoyl-[acyl-carrier-protein]:NADP+ oxidoreductase (rxn05341_c0), EC 1.1.1.100, 2.3.1.85, 2.3.1.86
   NADP + (R)-3-Hydroxyoctanoyl-[acyl-carrier protein] ⇌ H+ + NADPH + 3-oxooctanoyl-acp  (cytosol)
   Genes: kb|g.84.peg.1331 or kb|g.84.peg.302 or kb|g.84.peg.1899

11. dodecanoyl-[acyl-carrier-protein]:malonyl-[acyl-carrier-protein] (rxn05345_c0), EC 2.3.1.179, 2.3.1.180, 2.3.1.41
   H+ + Malonyl-acyl-carrierprotein- + Dodecanoyl-ACP → CO2 + ACP + 3-oxotetradecanoyl-acp  (cytosol)
   Genes: (kb|g.84.peg.1158 or kb|g.84.peg.1369) and (kb|g.84.peg.1895)

12. (3R)-3-Hydroxytetradecanoyl-[acyl-carrier-protein]:NADP+ (rxn05342_c0), EC 1.1.1.100, 2.3.1.85, 2.3.1.86
   NADP + HMA ⇌ H+ + NADPH + 3-oxotetradecanoyl-acp  (cytosol)
   Genes: kb|g.84.peg.1331 or kb|g.84.peg.302 or kb|g.84.peg.1899

13. Decanoyl-[acyl-carrier protein]:malonyl-[acyl-carrier-protein] (rxn05348_c0), EC 2.3.1.179, 2.3.1.180, 2.3.1.41
   H+ + Malonyl-acyl-carrierprotein- + Decanoyl-ACP → CO2 + ACP + 3-oxododecanoyl-acp  (cytosol)
   Genes: (kb|g.84.peg.1158 or kb|g.84.peg.1369) and (kb|g.84.peg.1895)

14. (3R)-3-Hydroxydodecanoyl-[acyl-carrier-protein]:NADP+ oxidoreductase (rxn05340_c0), EC 1.1.1.100, 2.3.1.85, 2.3.1.86
   NADP + D-3-Hydroxydodecanoyl-[acp] ⇌ H+ + NADPH + 3-oxododecanoyl-acp  (cytosol)
   Genes: kb|g.84.peg.1331 or kb|g.84.peg.302 or kb|g.84.peg.1899

15. Tetradecanoyl-[acyl-carrier protein]:malonyl-[acyl-carrier-protein] (rxn05344_c0), EC 2.3.1.179, 2.3.1.180, 2.3.1.41
   H+ + Malonyl-acyl-carrierprotein- + Myristoyl-ACP → CO2 + ACP + 3-oxohexadecanoyl-acp  (cytosol)
   Genes: (kb|g.84.peg.1158 or kb|g.84.peg.1369) and (kb|g.84.peg.1895)

16. (3R)-3-Hydroxypalmitoyl-[acyl-carrier-protein]:NADP+ oxidoreductase (rxn05336_c0), EC 1.1.1.100, 2.3.1.85, 2.3.1.86
   NADP + R-3-hydroxypalmitoyl-acyl-carrierprotein- ⇌ H+ + NADPH + 3-oxohexadecanoyl-acp  (cytosol)
   Genes: kb|g.84.peg.1331 or kb|g.84.peg.302 or kb|g.84.peg.1899

17. Octanoyl-[acyl-carrier protein]:malonyl-[acyl-carrier-protein] (rxn05343_c0), EC 2.3.1.179, 2.3.1.180, 2.3.1.41
   H+ + Malonyl-acyl-carrierprotein- + Octanoyl-ACP → CO2 + ACP + 3-oxodecanoyl-acp  (cytosol)
   Genes: (kb|g.84.peg.1158 or kb|g.84.peg.1369) and (kb|g.84.peg.1895)

18. (3R)-3-Hydroxydecanoyl-[acyl-carrier-protein]:NADP+ oxidoreductase (rxn05338_c0), EC 1.1.1.100, 2.3.1.85, 2.3.1.86
   NADP + (R)-3-Hydroxydecanoyl-[acyl-carrier protein] ⇌ H+ + NADPH + 3-oxodecanoyl-acp  (cytosol)
   Genes: kb|g.84.peg.1331 or kb|g.84.peg.302 or kb|g.84.peg.1899

19. Dodecanoyl-[acyl-carrier protein]:malonyl-CoA (rxn05324_c0), EC 1.3.1.9, 2.3.1.86
   H+ + NADH + (2E)-Dodecenoyl-[acp] → NAD + Dodecanoyl-ACP  (cytosol)
   Genes: kb|g.84.peg.1491

20. Butyryl-[acyl-carrier protein]:malonyl-CoA (rxn05322_c0), EC 1.3.1.9, 2.3.1.86
   H+ + NADH + But-2-enoyl-[acyl-carrier protein] → NAD + Butyryl-ACP  (cytosol)
   Genes: kb|g.84.peg.1491

21. Octanoyl-[acyl-carrier protein]:malonyl-CoA (rxn05325_c0), EC 1.3.1.9, 2.3.1.86
   H+ + NADH + (2E)-Octenoyl-[acp] → NAD + Octanoyl-ACP  (cytosol)
   Genes: kb|g.84.peg.1491

22. Tetradecanoyl-[acyl-carrier protein]:malonyl-CoA (rxn05323_c0), EC 1.3.1.9, 2.3.1.86
   H+ + NADH + (2E)-Tetradecenoyl-[acp] → NAD + Myristoyl-ACP  (cytosol)
   Genes: kb|g.84.peg.1491

23. Hexanoyl-[acyl-carrier protein]:malonyl-CoA (rxn05326_c0), EC 1.3.1.9, 2.3.1.86
   H+ + NADH + (2E)-Hexenoyl-[acp] → NAD + Hexanoyl-ACP  (cytosol)
   Genes: kb|g.84.peg.1491

24. Decanoyl-[acyl-carrier protein]:malonyl-CoA (rxn05327_c0), EC 1.3.1.9, 2.3.1.86
   H+ + NADH + (2E)-Decenoyl-[acp] → NAD + Decanoyl-ACP  (cytosol)
   Genes: kb|g.84.peg.1491

Genes: kb|g.84.peg.1491, kb|g.84.peg.1331, kb|g.84.peg.302, kb|g.84.peg.1899, kb|g.84.peg.1158, kb|g.84.peg.1369, kb|g.84.peg.1895, kb|g.84.peg.1594